unknown_taxon_SEED_model (freiburgermsu/CommScores): beta-Alanine metabolism
Organism: an organism or community that the file does not name
3 reactions and 8 genes.
The model file names no subsystems; reactions are grouped by the subsystem or pathway that their identifiers have in BiGG, VMH, KEGG or MetaCyc, so a group may be only a fragment of its pathway.

reaction | equation | compartment | EC | gene rule | PMID
L aspartate 1 carboxy lyase beta alanine forming | L-Aspartate + H+ => CO2 + beta-Alanine | cytosol | 4.1.1.11, 4.1.1.15 | CF_S4_assembly.RAST.CDS.2291 or CF_S4_assembly.RAST.CDS.2291_mRNA | -
3 aminopropanal NAD plus oxidoreductase | NADH + 2 H+ + beta-Alanine <=> H2O + NAD + 3-Aminopropanal | cytosol | 1.2.1.-, 1.2.1.19, 1.2.1.3 | CF_S4_assembly.RAST.CDS.1997 or CF_S4_assembly.RAST.CDS.1997_mRNA or CF_S4_assembly.RAST.CDS.2609 or CF_S4_assembly.RAST.CDS.2609_mRNA | -
Pantoate beta alanine ligase AMP forming | ATP + beta-Alanine + Pantoate => PPi + AMP + 2 H+ + PAN | cytosol | 6.3.2.1 | CF_S4_assembly.RAST.CDS.2290 or CF_S4_assembly.RAST.CDS.2290_mRNA | -

Genes: CF_S4_assembly.RAST.CDS.2291, CF_S4_assembly.RAST.CDS.2291_mRNA, CF_S4_assembly.RAST.CDS.1997, CF_S4_assembly.RAST.CDS.1997_mRNA, CF_S4_assembly.RAST.CDS.2609, CF_S4_assembly.RAST.CDS.2609_mRNA, CF_S4_assembly.RAST.CDS.2290, CF_S4_assembly.RAST.CDS.2290_mRNA